A KEGG organism pathway
Organism: Ferriphaselus amnicola (Prokaryotes > Bacteria > Betaproteobacteria > Ferriphaselus)
Derived from the reference map by orthology, which does not show that the pathway is active here.
Only part of this genome's gene assignments is listed here.

[Reactions]
  Nitrite => Ammonia. Ammonia + 3 NAD+ + 2 H2O <=> Nitrite + 3 NADH + 3 H+ (R00787, EC 1.7.1.4). Catalysed by nitrite reductase [NAD(P)H] large subunit: OYT1_ch0182.

Name of this pathway: Nitrogen cycle - Ferriphaselus amnicola
KEGG pathway fam01310
Class: Pathway map

[Modules complete in this genome]
  Assimilatory nitrate reduction, nitrate => ammonia (M00531)
